Porphyrin metabolism - Peptoniphilus sp. GNH
KEGG pathway amei00860
Organism: Peptoniphilus sp. GNH (Prokaryotes > Bacteria > other Bacillota > Peptoniphilus)
Genes are placed on KEGG's reference pathway by orthology. The organism may not use every step.
Class: Metabolism > Metabolism of cofactors and vitamins

[Reactions]
Precorrin 2 => Sirohydrochlorin. Precorrin 2 + NAD+ <=> Sirohydrochlorin + NADH + H+ (R03947, EC 1.3.1.76). Catalysed by precorrin-2 dehydrogenase: LV469_07600.
Heme => Heme O. Heme + H2O + trans,trans-Farnesyl diphosphate <=> Heme O + Diphosphate (R07411, EC 2.5.1.141). Catalysed by heme o synthase: LV469_00765.
L-Threonine O-3-phosphate => D-1-Aminopropan-2-ol O-phosphate. L-Threonine O-3-phosphate <=> D-1-Aminopropan-2-ol O-phosphate + CO2 (R06530, EC 4.1.1.81). Catalysed by threonine-phosphate decarboxylase: LV469_06655.
